map00130 in Lactiplantibacillus plantarum WCFS1
Subsystem of AU1 (SystemsBioinformatics/pub-data), a genome-scale metabolic model of Lactiplantibacillus plantarum WCFS1. It holds 3 reactions and 4 genes.

1. URFGTT, EC 2.1.1.163, 2.1.1.201
   2-Octaprenyl-6-methoxy-1,4-benzoquinone + S-Adenosyl-L-methionine -> S-Adenosyl-L-homocysteine + H+ + 2-Octaprenyl-3-methyl-6-methoxy-1,4-benzoquinone  (cytosol)
   Genes: lp_3431

2. 1,4-dihydroxy-2-naphthoate octaprenyltransferase (DHNAOT4), EC 2.5.1.74
   All-trans-Octaprenyl diphosphate + H+ + 1,4-Dihydroxy-2-naphthoate -> Diphosphate + 2-Demethylmenaquinol 8 + CO2  (cytosol)
   Genes: (lp_1546) or (lp_1135) or (lp_1715)

3. S-adenosylmethione:2-demthylmenaquinole methyltransferase (menaquinone 8) (AMMQLT8), EC 2.1.1.163
   2-Demethylmenaquinol 8 + S-Adenosyl-L-methionine -> H+ + Menaquinol 8 + S-Adenosyl-L-homocysteine  (cytosol)
   Genes: lp_3431